A KEGG organism pathway
Organism: Cereibacter sphaeroides ATCC 17025 (Prokaryotes > Bacteria > Alphaproteobacteria > Cereibacter)
Derived from the reference map by orthology, which does not show that the pathway is active here.

## Reaction sequence 1 (genes listed for only part of it)
1) L-Glutamate => 4-Aminobutanoate. Reaction R00261. No gene is listed for this step.
2) 4-Aminobutanoate <=> Succinate semialdehyde. 4-Aminobutanoate + Pyruvate <=> Succinate semialdehyde + L-Alanine (R10178, EC 2.6.1.96). Catalysed by 4-aminobutyrate---pyruvate transaminase: Rsph17025_3280.
3) Succinate semialdehyde => Succinate. Succinate semialdehyde + NAD+ + H2O <=> Succinate + NADH + H+ (R00713, EC 1.2.1.16). Catalysed by succinate-semialdehyde dehydrogenase / glutarate-semialdehyde dehydrogenase: Rsph17025_0213. Alternatively: Succinate semialdehyde + NADP+ + H2O <=> Succinate + NADPH + H+ (R00714, EC 1.2.1.16, 1.2.1.79). Catalysed by succinate-semialdehyde dehydrogenase / glutarate-semialdehyde dehydrogenase: Rsph17025_0213.

## Reaction sequence 2 (genes listed for only part of it)
1) Acetyl-CoA <=> Acetoacetyl-CoA. 2 Acetyl-CoA <=> CoA + Acetoacetyl-CoA (R00238, EC 2.3.1.9). Catalysed by acetyl-CoA C-acetyltransferase: Rsph17025_0012, Rsph17025_2466, Rsph17025_2295, Rsph17025_3940.
2) Acetoacetyl-CoA + Acetyl-CoA => (S)-3-Hydroxy-3-methylglutaryl-CoA. Reaction R01978. No gene is listed for this step.
3) (S)-3-Hydroxy-3-methylglutaryl-CoA => Acetoacetate + Acetyl-CoA. (S)-3-Hydroxy-3-methylglutaryl-CoA <=> Acetyl-CoA + Acetoacetate (R01360, EC 4.1.3.4). Catalysed by hydroxymethylglutaryl-CoA lyase: Rsph17025_2009.
4) Acetoacetate <=> (R)-3-Hydroxybutanoate. (R)-3-Hydroxybutanoate + NAD+ <=> Acetoacetate + NADH + H+ (R01361, EC 1.1.1.30). Catalysed by 3-hydroxybutyrate dehydrogenase: Rsph17025_1507.
5) From the product of step 3: Acetoacetate => Acetone. Reaction R01366. No gene is listed for this step.

## Further reactions
- Acetoacetate <=> Acetoacetyl-CoA. Succinyl-CoA + Acetoacetate <=> Succinate + Acetoacetyl-CoA (R00410, EC 2.8.3.5). Catalysed by 3-oxoacid CoA-transferase subunit A: Rsph17025_3108; 3-oxoacid CoA-transferase subunit B: Rsph17025_3109.
- Succinate <=> Fumarate. Quinone + Succinate <=> Hydroquinone + Fumarate (R02164, EC 1.3.5.1). Catalysed by succinate dehydrogenase flavoprotein subunit: Rsph17025_0088; succinate dehydrogenase iron-sulfur subunit: Rsph17025_0091; succinate dehydrogenase cytochrome b subunit: Rsph17025_0086; succinate dehydrogenase membrane anchor subunit: Rsph17025_0087.
- Pyruvate => (S)-2-Acetolactate. (S)-2-Acetolactate + CO2 <=> 2 Pyruvate (R00226, EC 2.2.1.6). Catalysed by acetolactate synthase I/II/III large subunit: Rsph17025_1173; acetolactate synthase I/III small subunit: Rsph17025_1172.
- Crotonoyl-CoA <=> (S)-3-Hydroxybutanoyl-CoA. (S)-3-Hydroxybutanoyl-CoA <=> Crotonoyl-CoA + H2O (R03026, EC 4.2.1.150, 4.2.1.17). Catalysed by short-chain-enoyl-CoA hydratase: Rsph17025_2591; 3-hydroxyacyl-CoA dehydrogenase / enoyl-CoA hydratase / 3-hydroxybutyryl-CoA epimerase: Rsph17025_2296.
- (S)-3-Hydroxybutanoyl-CoA <=> Acetoacetyl-CoA. (S)-3-Hydroxybutanoyl-CoA + NAD+ <=> Acetoacetyl-CoA + NADH + H+ (R01975, EC 1.1.1.35). Catalysed by 3-hydroxyacyl-CoA dehydrogenase / enoyl-CoA hydratase / 3-hydroxybutyryl-CoA epimerase: Rsph17025_2296; 3-hydroxyacyl-CoA dehydrogenase: Rsph17025_2834.
- (S)-3-Hydroxybutanoyl-CoA <=> Acetoacetyl-CoA. (S)-3-Hydroxybutanoyl-CoA + NADP+ <=> Acetoacetyl-CoA + NADPH + H+ (R01976, EC 1.1.1.157). Catalysed by 3-hydroxybutyryl-CoA dehydrogenase: Rsph17025_2559.
- (S)-3-Hydroxybutanoyl-CoA <=> (R)-3-Hydroxybutanoyl-CoA (R03276, EC 5.1.2.3). Catalysed by 3-hydroxyacyl-CoA dehydrogenase / enoyl-CoA hydratase / 3-hydroxybutyryl-CoA epimerase: Rsph17025_2296.
- (R)-3-Hydroxybutanoyl-CoA <=> Acetoacetyl-CoA. (R)-3-Hydroxybutanoyl-CoA + NADP+ <=> Acetoacetyl-CoA + NADPH + H+ (R01977, EC 1.1.1.36). Catalysed by acetoacetyl-CoA reductase: Rsph17025_2467.
- (R)-3-Hydroxybutanoyl-CoA <=> Crotonoyl-CoA. (R)-3-Hydroxybutanoyl-CoA <=> Crotonoyl-CoA + H2O (R03027, EC 4.2.1.55). Catalysed by 3-hydroxybutyryl-CoA dehydratase: Rsph17025_2195.
- (R)-3-Hydroxybutanoyl-CoA <=> Poly-beta-hydroxybutyrate. n (R)-3-Hydroxybutanoyl-CoA <=> Poly-beta-hydroxybutyrate + n CoA (R04254, EC 2.3.1.304). Catalysed by poly[(R)-3-hydroxyalkanoate] polymerase subunit PhaC: Rsph17025_0854, Rsph17025_2695.
- Poly-beta-hydroxybutyrate <=> (R)-3-((R)-3-Hydroxybutanoyloxy)butanoate. Poly-beta-hydroxybutyrate + H2O <=> Poly[(R)-3-hydroxybutanoate]x + (R)-3-((R)-3-Hydroxybutanoyloxy)butanoate (R05118, EC 3.1.1.75). Catalysed by poly(3-hydroxybutyrate) depolymerase: Rsph17025_0853.
- Maleic acid <=> Fumarate (R01087, EC 5.2.1.1). Catalysed by maleate isomerase: Rsph17025_3174.
- Succinyl-CoA <=> Succinate. Succinyl-CoA + Acetate <=> Acetyl-CoA + Succinate (R10343, EC 2.8.3.18). Catalysed by succinyl-CoA:acetate CoA-transferase: Rsph17025_2183.

The pathway described above: Butanoate metabolism - Cereibacter sphaeroides ATCC 17025
KEGG pathway rsq00650
Class: Metabolism > Carbohydrate metabolism
